# Cardiolipin Biosynthesis CL(15:0/20:0/20:0/25:0) (SMP0662651)

Organism: Rattus norvegicus
Category: Metabolite Pathway / Metabolic
Propagated by homology from SMP0222136

## Description
Cardiolipin (CL) is an important component of the inner mitochondrial membrane where it constitutes about 20% of the total lipid composition. It is essential for the optimal function of numerous enzymes that are involved in mitochondrial energy metabolism (Wikipedia). Cardiolipin biosynthesis occurs mainly in the mitochondria, but there also exists an alternative synthesis route for CDP-diacylglycerol that takes place in the endoplasmic reticulum. This second route may supplement this pathway. All membrane-localized enzymes are coloured dark green in the image. First, dihydroxyacetone phosphate (or glycerone phosphate) from glycolysis is used by the cytosolic enzyme glycerol-3-phosphate dehydrogenase [NAD(+)] to synthesize sn-glycerol 3-phosphate. Second, the mitochondrial outer membrane enzyme glycerol-3-phosphate acyltransferase esterifies an acyl-group to the sn-1 position of sn-glycerol 3-phosphate to form 1-acyl-sn-glycerol 3-phosphate (lysophosphatidic acid or LPA). Third, the enzyme 1-acyl-sn-glycerol-3-phosphate acyltransferase converts LPA into phosphatidic acid (PA or 1,2-diacyl-sn-glycerol 3-phosphate) by esterifying an acyl-group to the sn-2 position of the glycerol backbone. PA is then transferred to the inner mitochondrial membrane to continue cardiolipin synthesis. Fourth, magnesium-dependent phosphatidate cytidylyltransferase catalyzes the conversion of PA into CDP-diacylglycerol. Fifth, CDP-diacylglycerol--glycerol-3-phosphate 3-phosphatidyltransferase synthesizes phosphatidylglycerophosphate (PGP). Sixth, phosphatidylglycerophosphatase and protein-tyrosine phosphatase dephosphorylates PGP to form phosphatidylglycerol (PG). Last, cardiolipin synthase catalyzes the synthesis of cardiolipin by transferring a phosphatidyl group from a second CDP-diacylglycerol to PG. It requires a divalent metal cation cofactor.

## References
PMID 15057822, PMID 22673903, PMID 15489334, PMID 15632090